One subsystem of Aspergillus_fumigatus_gca_002234985.ASM223498v1-M--57.33766600515279 (zoey-rw/soil_microbe_GEMs), a genome-scale metabolic model of Aspergillus fumigatus: 3 reactions and 4 genes.
The model file names no subsystems; reactions are grouped by the subsystem or pathway that their identifiers have in BiGG, VMH, KEGG or MetaCyc, so a group may be only a fragment of its pathway.

1. ATP:glycerol 3-phosphotransferase (2.7.1.30)
   ATP(4-) + glycerol -> ADP(3-) + sn-glycerol 3-phosphate(2-) + H+  (cytosol)
   Genes: OXN06227 or OXN03131

2. acyl-CoA:sn-glycerol-3-phosphate 1-O-acyltransferase (2.3.1.15)
   acyl-CoA + sn-glycerol 3-phosphate(2-) + 2 H+ -> 1-acyl-sn-glycerol 3-phosphate + coenzyme A(4-)  (cytosol)
   Genes: OXN09648

3. acyl-CoA:1-acyl-sn-glycerol-3-phosphate 2-O-acyltransferase (2.3.1.51)
   1-acyl-sn-glycerol 3-phosphate + acyl-CoA -> coenzyme A(4-) + 2 H+ + phosphatidate  (cytosol)
   Genes: OXN07422

Genes: OXN09648, OXN07422, OXN06227, OXN03131

Subsystem: Glycerolipid metabolism